AGORA2 Bacillus wiedmannii BAG5X2 1: Fatty acid oxidation
Organism: Bacillus wiedmannii BAG5X2 1
9 reactions and 10 genes.

1. acetyl-CoA C-acyltransferase (butanoyl-CoA) (r), EC 2.3.1.16
   Acetyl-CoA + Butanoyl-CoA <=> 3-Oxohexanoyl-CoA + Coenzyme A  (cytosol)
   Genes: Bacillus_wiedmannii_BAG5X2_1__.RAST.CDS.5160 or (Bacillus_wiedmannii_BAG5X2_1__.RAST.CDS.950 or Bacillus_wiedmannii_BAG5X2_1__.RAST.CDS.5478 or Bacillus_wiedmannii_BAG5X2_1__.RAST.CDS.1446) or (Bacillus_wiedmannii_BAG5X2_1__.RAST.CDS.5478 or Bacillus_wiedmannii_BAG5X2_1__.RAST.CDS.1446 or Bacillus_wiedmannii_BAG5X2_1__.RAST.CDS.950)
   MetaNetX MNXR343

2. acetyl-CoA C-acyltransferase (hexanoyl-CoA) (r), EC 2.3.1.16
   Acetyl-CoA + Hexanoyl-CoA (n-C6:0CoA) <=> 3-Oxooctanoyl-CoA + Coenzyme A  (cytosol)
   Genes: Bacillus_wiedmannii_BAG5X2_1__.RAST.CDS.5160 or (Bacillus_wiedmannii_BAG5X2_1__.RAST.CDS.950 or Bacillus_wiedmannii_BAG5X2_1__.RAST.CDS.1446 or Bacillus_wiedmannii_BAG5X2_1__.RAST.CDS.5478)
   MetaNetX MNXR344

3. acetyl-CoA C-acyltransferase (octanoyl-CoA) (r), EC 2.3.1.16
   Acetyl-CoA + Octanoyl-CoA (n-C8:0CoA) <=> 3-Oxodecanoyl-CoA + Coenzyme A  (cytosol)
   Genes: Bacillus_wiedmannii_BAG5X2_1__.RAST.CDS.5160 or (Bacillus_wiedmannii_BAG5X2_1__.RAST.CDS.950 or Bacillus_wiedmannii_BAG5X2_1__.RAST.CDS.5478 or Bacillus_wiedmannii_BAG5X2_1__.RAST.CDS.1446)
   MetaNetX MNXR345

4. acetyl-CoA C-acyltransferase (decanoyl-CoA) (r), EC 2.3.1.16
   Acetyl-CoA + Decanoyl-CoA (n-C10:0CoA) <=> 3-Oxododecanoyl-CoA + Coenzyme A  (cytosol)
   Genes: Bacillus_wiedmannii_BAG5X2_1__.RAST.CDS.5160 or (Bacillus_wiedmannii_BAG5X2_1__.RAST.CDS.1446 or Bacillus_wiedmannii_BAG5X2_1__.RAST.CDS.5478 or Bacillus_wiedmannii_BAG5X2_1__.RAST.CDS.950)
   MetaNetX MNXR346

5. acetyl-CoA C-acyltransferase (dodecanoyl-CoA) (r), EC 2.3.1.16
   Acetyl-CoA + Dodecanoyl-CoA (n-C12:0CoA) <=> 3-Oxotetradecanoyl-CoA + Coenzyme A  (cytosol)
   Genes: Bacillus_wiedmannii_BAG5X2_1__.RAST.CDS.5160 or (Bacillus_wiedmannii_BAG5X2_1__.RAST.CDS.1446 or Bacillus_wiedmannii_BAG5X2_1__.RAST.CDS.5478 or Bacillus_wiedmannii_BAG5X2_1__.RAST.CDS.950)
   MetaNetX MNXR347

6. acetyl-CoA C-acyltransferase (tetradecanoyl-CoA) (r), EC 2.3.1.16
   Acetyl-CoA + Tetradecanoyl-CoA (n-C14:0CoA) <=> 3-oxopalmitoyl-CoA(4-) + Coenzyme A  (cytosol)
   Genes: Bacillus_wiedmannii_BAG5X2_1__.RAST.CDS.5160 or (Bacillus_wiedmannii_BAG5X2_1__.RAST.CDS.1446 or Bacillus_wiedmannii_BAG5X2_1__.RAST.CDS.5478 or Bacillus_wiedmannii_BAG5X2_1__.RAST.CDS.950)
   MetaNetX MNXR348

7. Acetyl Coenzyme A Carboxylase, EC 6.4.1.2
   Acetyl-CoA + ATP + Bicarbonate => ADP + proton + Malonyl-CoA + hydrogenphosphate  (cytosol)
   Genes: Bacillus_wiedmannii_BAG5X2_1__.RAST.CDS.4709 or Bacillus_wiedmannii_BAG5X2_1__.RAST.CDS.4779
   Rhea 11311; KEGG R00742; MetaNetX MNXR95219

8. Malonyl Coenzyme A-Acp Transacylase, EC 2.3.1.85
   acyl carrier protein + Malonyl-CoA <=> Coenzyme A + Malonyl-[acyl-carrier protein]  (cytosol)
   Genes: Bacillus_wiedmannii_BAG5X2_1__.RAST.CDS.1127
   MetaNetX MNXR35619

9. Acetyl Coenzyme A Acp Transacylase, EC 2.3.1.38
   acyl carrier protein + Acetyl-CoA <=> Acetyl-ACP + Coenzyme A  (cytosol)
   Genes: Bacillus_wiedmannii_BAG5X2_1__.RAST.CDS.4078 and (Bacillus_wiedmannii_BAG5X2_1__.RAST.CDS.4079 or Bacillus_wiedmannii_BAG5X2_1__.RAST.CDS.3360)
   MetaNetX MNXR35617

Genes: Bacillus_wiedmannii_BAG5X2_1__.RAST.CDS.5160, Bacillus_wiedmannii_BAG5X2_1__.RAST.CDS.950, Bacillus_wiedmannii_BAG5X2_1__.RAST.CDS.5478, Bacillus_wiedmannii_BAG5X2_1__.RAST.CDS.1446, Bacillus_wiedmannii_BAG5X2_1__.RAST.CDS.4709, Bacillus_wiedmannii_BAG5X2_1__.RAST.CDS.4779, Bacillus_wiedmannii_BAG5X2_1__.RAST.CDS.4078, Bacillus_wiedmannii_BAG5X2_1__.RAST.CDS.4079, Bacillus_wiedmannii_BAG5X2_1__.RAST.CDS.3360, Bacillus_wiedmannii_BAG5X2_1__.RAST.CDS.1127